One subsystem of SRR9275130.asm1 (Gibbons-Lab/2021_microbiome_course_data), a genome-scale metabolic model of an organism or community that the file does not name: 28 reactions and 32 genes.
The model file names no subsystems; reactions are grouped by the subsystem or pathway that their identifiers have in BiGG, VMH, KEGG or MetaCyc, so a group may be only a fragment of its pathway.

1. Adenylosuccinate synthase, EC 6.3.4.4
   L-Aspartate + GTP + IMP → N6-(1,2-Dicarboxyethyl)-AMP + GDP + 2 H+ + Phosphate  (cytosol)
   Genes: k141_10_16
   Rhea 15753, 15754; KEGG R01135; MetaNetX MNXR95495

2. Adenylsuccinate lyase, EC 4.3.2.2
   N6-(1,2-Dicarboxyethyl)-AMP ⇌ AMP + Fumarate  (cytosol)
   Genes: k141_151_65
   Rhea 16853, 16854; KEGG R01083; MetaNetX MNXR95493

3. Adenylosuccinate lyase, EC 4.3.2.2
   (S)-2-[5-Amino-1-(5-phospho-D-ribosyl)imidazole-4-carboxamido]succinate ⇌ 5-Amino-1-(5-Phospho-D-ribosyl)imidazole-4-carboxamide + Fumarate  (cytosol)
   Genes: k141_151_65
   Rhea 23920, 23921; KEGG R04559; MetaNetX MNXR108966

4. Phosphoribosylaminoimidazolecarboxamide formyltransferase, EC 2.1.2.3
   10-Formyltetrahydrofolate + 5-Amino-1-(5-Phospho-D-ribosyl)imidazole-4-carboxamide ⇌ 5-Formamido-1-(5-phospho-D-ribosyl)imidazole-4-carboxamide + 5,6,7,8-Tetrahydrofolate  (cytosol)
   Genes: k141_256_1 or k141_262_92
   Rhea 22192, 22193; KEGG R04560; MetaNetX MNXR95639

5. IMP cyclohydrolase, EC 2.1.2.3, 3.5.4.10
   H2O + IMP ⇌ 5-Formamido-1-(5-phospho-D-ribosyl)imidazole-4-carboxamide  (cytosol)
   Genes: k141_256_1 or k141_262_92
   Rhea 18445, 18446; KEGG R01127; MetaNetX MNXR100783

6. Phosphoribosylglycinamide formyltransferase, EC 2.1.2.2
   10-Formyltetrahydrofolate + N1-(5-Phospho-D-ribosyl)glycinamide ⇌ N2-Formyl-N1-(5-phospho-D-ribosyl)glycinamide + H+ + 5,6,7,8-Tetrahydrofolate  (cytosol)
   Genes: k141_168_6 or k141_202_23 or k141_34_36 or k141_34_82
   Rhea 15053, 15054; KEGG R04325; MetaNetX MNXR99623

7. Phosphoribosylformylglycinamidine synthase, EC 6.3.5.3
   ATP + N2-Formyl-N1-(5-phospho-D-ribosyl)glycinamide + L-Glutamine + H2O → ADP + 2-(Formamido)-N1-(5-phospho-D-ribosyl)acetamidine + L-Glutamate + 2 H+ + Phosphate  (cytosol)
   Genes: k141_176_35
   Rhea 17129, 17130; MetaNetX MNXR138721

8. Phosphoribosylaminoimidazole synthase, EC 6.3.3.1
   ATP + 2-(Formamido)-N1-(5-phospho-D-ribosyl)acetamidine → ADP + 5-amino-1-(5-phospho-D-ribosyl)imidazole + H+ + Phosphate  (cytosol)
   Genes: k141_34_36
   Rhea 23032, 23033; MetaNetX MNXR138720

9. Phosphoribosylaminoimidazole carboxylase, EC 6.3.4.18
   5-amino-1-(5-phospho-D-ribosyl)imidazole + ATP + Bicarbonate → 5-phosphoribosyl-5-carboxyaminoimidazole + ADP + H+ + Phosphate  (cytosol)
   Genes: k141_152_10 or k141_202_23
   Rhea 19317, 19318; MetaNetX MNXR95644

10. Phosphoribosylaminoimidazole carboxylase (mutase rxn), EC 5.4.99.18
   5-amino-1-(5-phospho-D-ribosyl)imidazole-4-carboxylate ⇌ 5-phosphoribosyl-5-carboxyaminoimidazole  (cytosol)
   Genes: k141_152_10
   Rhea 13193, 13194; KEGG R07405; MetaNetX MNXR95645

11. Fumarate dependent DHORD, EC 1.3.98.1
   (S)-Dihydroorotate + Fumarate → Orotate + Succinate  (cytosol)
   Genes: k141_168_25 or k141_249_49
   Rhea 30059, 30060; KEGG R01867; MetaNetX MNXR97425

12. Orotate phosphoribosyltransferase, EC 2.4.2.10
   Orotidine 5'-phosphate + Diphosphate ⇌ Orotate + 5-Phospho-alpha-D-ribose 1-diphosphate  (cytosol)
   Genes: k141_117_47
   Rhea 10380, 10381; KEGG R01870; MetaNetX MNXR102231

13. Glutamine phosphoribosyldiphosphate amidotransferase, EC 2.4.2.14
   L-Glutamine + H2O + 5-Phospho-alpha-D-ribose 1-diphosphate → L-Glutamate + Diphosphate + 5-Phospho-beta-D-ribosylamine  (cytosol)
   Genes: k141_228_184 or k141_41_8
   Rhea 14905, 14906; KEGG R01072; MetaNetX MNXR100287

14. Phosphoribosylglycinamide synthase, EC 6.3.4.13
   ATP + Glycine + 5-Phospho-beta-D-ribosylamine ⇌ ADP + N1-(5-Phospho-D-ribosyl)glycinamide + H+ + Phosphate  (cytosol)
   Genes: k141_34_36
   KEGG R04144; MetaNetX MNXR103139

15. GAR transformylase-T, EC 2.1.2.-
   ATP + Formate + N1-(5-Phospho-D-ribosyl)glycinamide → ADP + N2-Formyl-N1-(5-phospho-D-ribosyl)glycinamide + H+ + Phosphate  (cytosol)
   Genes: k141_202_23 or k141_34_82
   Rhea 24829, 24830; KEGG R06974; MetaNetX MNXR100042

16. Aspartate carbamoyltransferase, EC 2.1.3.2
   L-Aspartate + Carbamoyl phosphate → N-Carbamoyl-L-aspartate + H+ + Phosphate  (cytosol)
   Genes: k141_228_182 or k141_249_18 or (k141_249_18 and k141_80_35)
   Rhea 20013, 20014; KEGG R01397; MetaNetX MNXR96080

17. Dihydroorotase, EC 3.5.2.3
   (S)-Dihydroorotate + H2O ⇌ N-Carbamoyl-L-aspartate + H+  (cytosol)
   Genes: k141_228_182 or k141_308_13 or k141_80_35
   Rhea 24296, 24297; KEGG R01993; MetaNetX MNXR97428

18. CTP synthase (glutamine), EC 6.3.4.2
   ATP + L-Glutamine + H2O + UTP → ADP + CTP + L-Glutamate + 2 H+ + Phosphate  (cytosol)
   Genes: k141_249_4
   Rhea 26426, 26427; KEGG R00573; MetaNetX MNXR96945

19. Dihydoorotic acid dehydrogenase (quinone8)
   (S)-Dihydroorotate + Ubiquinone-8 → Orotate + Ubiquinol-8  (cytosol)
   Genes: k141_249_48 or (k141_249_48 and k141_249_49)
   Rhea 28687, 28688; MetaNetX MNXR97418

20. Dihydroorotic acid (menaquinone-8)
   (S)-Dihydroorotate + Menaquinone 8 → Menaquinol 8 + Orotate  (cytosol)
   Genes: k141_249_48 and k141_249_49
   Rhea 29199, 29200; MetaNetX MNXR97421

21. Dihydoorotic acid dehydrogenase  irreversible, EC 1.3.99.11
   (S)-Dihydroorotate + O2 → Hydrogen peroxide + Orotate  (cytosol)
   Genes: k141_249_48 and k141_249_49
   Rhea 15441, 15442; MetaNetX MNXR97426

22. IMP dehydrogenase, EC 1.1.1.205
   H2O + IMP + NAD+ → H+ + NADH + Xanthosine 5'-phosphate  (cytosol)
   Genes: k141_39_18 or k141_57_10
   Rhea 11708, 11709; KEGG R01130; MetaNetX MNXR100830

23. GMP synthase, EC 6.3.5.2
   ATP + Ammonium + Xanthosine 5'-phosphate → AMP + GMP + 2 H+ + Diphosphate  (cytosol)
   Genes: k141_218_59 or k141_218_60
   Rhea 18301, 18302; KEGG R01230; MetaNetX MNXR100383

24. Guanylate kinase  GMPdATP, EC 2.7.4.8
   DATP + GMP ⇌ DADP + GDP  (cytosol)
   Genes: k141_151_46
   MetaNetX MNXR100145

25. GMP synthase, EC 6.3.5.2
   ATP + L-Glutamine + H2O + Xanthosine 5'-phosphate → AMP + L-Glutamate + GMP + 2 H+ + Diphosphate  (cytosol)
   Genes: k141_218_59 or k141_218_60
   Rhea 11680, 11681; KEGG R01231; MetaNetX MNXR100384

26. Orotidine-5'-phosphate decarboxylase, EC 4.1.1.23
   H+ + Orotidine 5'-phosphate → CO2 + UMP  (cytosol)
   Genes: k141_176_51
   Rhea 11596, 11597; KEGG R00965; MetaNetX MNXR102190

27. Phosphoribosylaminoimidazolesuccinocarboxamide synthase, EC 6.3.2.6
   5-amino-1-(5-phospho-D-ribosyl)imidazole-4-carboxylate + L-Aspartate + ATP → (S)-2-[5-Amino-1-(5-phospho-D-ribosyl)imidazole-4-carboxamido]succinate + ADP + H+ + Phosphate  (cytosol)
   Genes: k141_318_32
   Rhea 22628, 22629; KEGG R04591; MetaNetX MNXR108987

28. YUMP synthetase
   Alpha-D-Ribose 5-phosphate + Uracil ⇌ H2O + Pseudouridine 5 phosphate  (cytosol)
   Genes: k141_174_45 or k141_318_35 or (k141_151_64 and k141_271_5)
   MetaNetX MNXR103310

Subsystem: Purine and Pyrimidine Biosynthesis